One subsystem of YL44 (AGStecher/OMM12-Resource), a genome-scale metabolic model of Akkermansia muciniphila: 3 reactions and 1 gene.

1. propanoyl-CoA:formate C-propanoyltransferase, EC 2.3.1.54
   CoA + 2-Oxobutyrate -> Formate + Propionyl-CoA  (cytosol)
   Genes: QQR33625_1

2. Acetyl-CoA:formate C-acetyltransferase, EC 2.3.1.54
   Pyruvate + CoA -> Acetyl-CoA + Formate  (cytosol)
   Genes: QQR33625_1

3. pyruvate ferredoxin oxidoreductase, EC 1.2.7.1
   H+ + CO2 + Acetyl-CoA + 2 Reducedferredoxin <-> Pyruvate + CoA + 2 Oxidizedferredoxin  (cytosol)

Subsystem: reductive monocarboxylic acid cycle